Selenocompound metabolism in Neisseria elongata
Subsystem of 495.30 (emmamglass/ProbioticsAndWomensHealth), a genome-scale metabolic model of Neisseria elongata. It holds 5 reactions and 16 genes.
The model file names no subsystems; reactions are grouped by the subsystem or pathway that their identifiers have in BiGG, VMH, KEGG or MetaCyc, so a group may be only a fragment of its pathway.
Gene identifiers with a prefix, such as taz:TREAZ_1731, appear to be sequence matches in KEGG and can belong to other species.

1. ATP:selenate adenylyltransferase (rxn23129_c), EC 2.7.7.4
   Selenate + ATP <-> PPi + Adenylylselenate  (cytosol)
   Genes: taz:TREAZ_1731 or sno:Snov_3279 or pmob:HG718_01310 or met:M446_5479 or brk:CWS35_01960 or rpe:RPE_1761 or nel:NELON_09580 or sen:SACE_1473 or nsi:A6J88_11435

2. Hydrogen selenide:NADP+ oxidoreductase (rxn32752_c), EC 1.8.1.-, 1.8.1.9
   Selenite + 3 NADPH + 4 H+ <-> Selenide + 3 H2O + 3 NADP  (cytosol)
   Genes: ipo:Ilyop_2474 or psim:KR76_26690 or hjt:DVR14_15190 or nel:NELON_05555

3. methaneselenol:NADP+ oxidoreductase (rxn16213_c), EC 1.8.1.9
   Methylselenic acid + 2 NADPH + 3 H+ <-> Methaneselenol + 2 H2O + 2 NADP  (cytosol)
   Genes: ipo:Ilyop_2474 or psim:KR76_26690 or hjt:DVR14_15190 or nel:NELON_05555

4. Selenocystathionine L-homocysteine-lyase (deaminating) (rxn03379_c), EC 4.4.1.8
   Selenocystathionine + H2O <-> NH3 + Pyruvate + Selenohomocysteine  (cytosol)
   Genes: nbl:GJV52_12950

5. 5-methyltetrahydropteroyltri-L-glutamate:L-selenohomocysteine Se-methyltransferase (rxn16206_c), EC 2.1.1.13, 2.1.1.14
   Selenohomocysteine + 5-Methyltetrahydropteroyltri-L-glutamate <-> Selenomethionine + Tetrahydropteroyltri-L-glutamate  (cytosol)
   Genes: nel:NELON_01280 or daa:AKL17_2636